. (ModelSEED/MicrobiomeNotebooks): Pyruvate metabolism
Organism: Desulfovibrio piger ATCC 29098
4 reactions and 10 genes.
The model file names no subsystems; reactions are grouped by the subsystem or pathway that their identifiers have in BiGG, VMH, KEGG or MetaCyc, so a group may be only a fragment of its pathway.

1. Acetyl phosphate phosphohydrolase (rxn00227_c0), EC 3.6.1.7
   H2O + Acetylphosphate -> Phosphate + Acetate + H+  (cytosol)
   Genes: OLCEDN_11450

2. (S)-Malate:NADP+ oxidoreductase(oxaloacetate-decarboxylating) (rxn00161_c0), EC 1.1.1.40
   NADP + L-Malate -> NADPH + CO2 + Pyruvate  (cytosol)
   Genes: OLCEDN_10560

3. ATP:pyruvate,water phosphotransferase (rxn00147_c0), EC 2.7.9.2
   H2O + ATP + Pyruvate -> Phosphate + AMP + Phosphoenolpyruvate + 3 H+  (cytosol)
   Genes: OLCEDN_00015 or OLCEDN_04320 or OLCEDN_05370 or OLCEDN_05385

4. Acetyl-CoA:formate C-acetyltransferase (rxn00157_c0), EC 2.3.1.54
   CoA + Pyruvate -> Acetyl-CoA + Formate  (cytosol)
   Genes: OLCEDN_09815 or OLCEDN_09990 or OLCEDN_10985 or OLCEDN_12395

Genes: OLCEDN_00015, OLCEDN_04320, OLCEDN_05370, OLCEDN_05385, OLCEDN_11450, OLCEDN_10560, OLCEDN_09815, OLCEDN_09990, OLCEDN_10985, OLCEDN_12395